One subsystem of EMBL GEMs Olsenella umbonata KHGC19, a genome-scale metabolic model of Olsenella umbonata KHGC19: 14 reactions and 1 gene.
The model file names no subsystems; reactions are grouped by the subsystem or pathway that their identifiers have in BiGG, VMH, KEGG or MetaCyc, so a group may be only a fragment of its pathway.

1. 3-deoxy -D-manno-octulosonic -acid 8-phosphate synthase, EC 2.5.1.55
   D-Arabinose 5-phosphate + H2O + Phosphoenolpyruvate => 3-Deoxy-D-manno-octulosonate 8-phosphate + Phosphate  (cytosol)

2. 3-deoxy-manno-octulosonate-8-phosphatase, EC 3.1.3.45
   H2O + 3-Deoxy-D-manno-octulosonate 8-phosphate => 3-Deoxy-D-manno-2-octulosonate + Phosphate  (cytosol)

3. UDP-N-acetylglucosamine acyltransferase, EC 2.3.1.129
   (R)-3-Hydroxytetradecanoyl-[acyl-carrier protein] + UDP-N-acetyl-D-glucosamine <=> Acyl carrier protein + UDP-3-O-(3-hydroxytetradecanoyl)-N-acetylglucosamine  (cytosol)

4. UDP-3-O-acetylglucosamine deacetylase, EC 3.5.1.108
   H2O + UDP-3-O-(3-hydroxytetradecanoyl)-N-acetylglucosamine => Acetate + UDP-3-O-(3-hydroxytetradecanoyl)-D-glucosamine  (cytosol)

5. UDP-3-O-(3-hydroxymyristoyl)glucosamine acyltransferase, EC 2.3.1.191
   (R)-3-Hydroxytetradecanoyl-[acyl-carrier protein] + UDP-3-O-(3-hydroxytetradecanoyl)-D-glucosamine => Acyl carrier protein + H+ + UDP-2,3-bis(3-hydroxytetradecanoyl)glucosamine  (cytosol)

6. Lipid A disaccaride synthase, EC 2.4.1.182
   2,3-Bis(3-hydroxytetradecanoyl)-beta-D-glucosaminyl 1-phosphate + UDP-2,3-bis(3-hydroxytetradecanoyl)glucosamine => H+ + Lipid A Disaccharide + UDP  (cytosol)

7. Tetraacyldisaccharide 4'kinase, EC 2.7.1.130
   ATP + Lipid A Disaccharide => ADP + H+ + 2,3,2'3'-Tetrakis(beta-hydroxymyristoyl)-D-glucosaminyl-1,6-beta-D-glucosamine 1,4'-bisphosphate  (cytosol)

8. 3-deoxy-D-manno-octulosonic acid transferase, EC 2.4.99.12
   CMP-3-deoxy-D-manno-octulosonate + 2,3,2'3'-Tetrakis(beta-hydroxymyristoyl)-D-glucosaminyl-1,6-beta-D-glucosamine 1,4'-bisphosphate => CMP + H+ + KDO-lipid IV(A)  (cytosol)

9. 3-deoxy-D-manno-octulosonic acid transferase, EC 2.4.99.13
   CMP-3-deoxy-D-manno-octulosonate + KDO-lipid IV(A) => CMP + H+ + KDO(2)-lipid IV(A)  (cytosol)

10. Endotoxin Synthesis (palmitoleoyl ACP)
   Cis-hexadec-9-enoyl-[acyl-carrier protein] (n-C16:1) + KDO(2)-lipid IV(A) => Acyl carrier protein + KDO(2)-lipid IV(A) with palmitoleoyl  (cytosol)

11. Endotoxin Synthesis (myristoyl transferase)
   KDO(2)-lipid IV(A) with palmitoleoyl + Myristoyl-ACP (n-C14:0ACP) => Acyl carrier protein + Cold adapted KDO(2)-lipid (A)  (cytosol)

12. Lipid (cold) A transport via ABC system (periplasm)
   ATP [cytosol] + H2O [cytosol] + Cold adapted KDO(2)-lipid (A) [cytosol] => ADP [cytosol] + H+ [cytosol] + Phosphate [cytosol] + Cold adapted KDO(2)-lipid (A) [periplasm]
   Genes: WP_091009425.1

13. Cold lipid A transport via vector (periplasm to extracellular)
   Cold adapted KDO(2)-lipid (A) [periplasm] => Cold adapted KDO(2)-lipid (A) [extracellular space]

14. UDP-sugar hydrolase, EC 3.6.1.54
   H2O + UDP-2,3-bis(3-hydroxytetradecanoyl)glucosamine => 2 H+ + 2,3-Bis(3-hydroxytetradecanoyl)-beta-D-glucosaminyl 1-phosphate + UMP  (cytosol)

Subsystem: Lipopolysaccharide Biosynthesis / Recycling